Streptococcus_thermophilus (ChildrenGutMicrobialGEMs): Vitamin B6 metabolism
Organism: Streptococcus thermophilus
7 reactions.

- ATP + Pyridoxal ⇌ ADP + Pyridoxal phosphate in the cytosol. ATP:pyridoxal 5'-phosphotransferase (EC 2.7.1.35), no gene assigned.
- ATP + PM ⇌ ADP + Pyridoxamine phosphate in the cytosol. ATP:pyridoxal 5'-phosphotransferase (EC 2.7.1.35), no gene assigned.
- ATP + Pyridoxol ⇌ ADP + Pyridoxine phosphate in the cytosol. ATP:pyridoxal 5'-phosphotransferase (EC 2.7.1.-), no gene assigned.
- H2O + 4-(Phosphonooxy)-threonine → H+ + Phosphate + 4-Hydroxy-L-threonine in the cytosol. O-Phospho-4-hydroxy-L-threonine phospho-lyase (adding water) (EC 4.2.3.1), no gene assigned.
- NAD + H2O + D-Erythrose4-phosphate → 2 H+ + NADH + 4-Phosphoerythronate in the cytosol. D-erythrose 4-phosphate:NAD+ oxidoreductase (EC 1.2.1.72), no gene assigned.
- 2-Oxoglutarate + 4-(Phosphonooxy)-threonine ⇌ L-Glutamate + 2-Oxo-3-hydroxy-4-phosphobutanoate in the cytosol. O-Phospho-4-hydroxy-L-threonine:2-oxoglutarate aminotransferase (EC 2.6.1.52), no gene assigned.
- H+ + 2-Amino-3-oxo-4-phosphonooxybutyrate → CO2 + 3-Amino-2-oxopropyl phosphate in the cytosol. rxn05116, encoded by unknown gene.